A KEGG organism pathway
Organism: Corynebacterium marinum (Prokaryotes > Bacteria > Actinomycetota > Corynebacterium)
Projected from a reference pathway through KEGG orthologs, so not all of it need apply to this organism.

Reaction sequence 1:
Step 1: L-Glutamyl-tRNA(Glu) => (S)-4-Amino-5-oxopentanoate. L-Glutamyl-tRNA(Glu) + NADPH + H+ <=> (S)-4-Amino-5-oxopentanoate + tRNA(Glu) + NADP+ (R04109, EC 1.2.1.70). Catalysed by glutamyl-tRNA reductase: hemA (B840_01535).
Step 2: (S)-4-Amino-5-oxopentanoate => 5-Aminolevulinate. 5-Aminolevulinate <=> (S)-4-Amino-5-oxopentanoate (R02272, EC 5.4.3.8). Catalysed by glutamate-1-semialdehyde 2,1-aminomutase: hemL (B840_01595).
Step 3: 5-Aminolevulinate => Porphobilinogen. 2 5-Aminolevulinate <=> Porphobilinogen + 2 H2O (R00036, EC 4.2.1.24). Catalysed by porphobilinogen synthase: hemB (B840_01555).
Step 4: Porphobilinogen => Hydroxymethylbilane. 4 Porphobilinogen + H2O <=> Hydroxymethylbilane + 4 Ammonia (R00084, EC 2.5.1.61). Catalysed by hydroxymethylbilane synthase: hemC (B840_01540).
Step 5: Hydroxymethylbilane => Uroporphyrinogen III. Hydroxymethylbilane <=> Uroporphyrinogen III + H2O (R03165, EC 4.2.1.75). Catalysed by uroporphyrinogen III methyltransferase / synthase: B840_01550.
Step 6: Uroporphyrinogen III => Coproporphyrinogen III. Uroporphyrinogen III <=> Coproporphyrinogen III + 4 CO2 (R03197, EC 4.1.1.37). Catalysed by uroporphyrinogen decarboxylase: hemE (B840_01580).
Step 7: Coproporphyrinogen III => Coproporphyrin III. Coproporphyrinogen III + 3 Oxygen <=> Coproporphyrin III + 3 Hydrogen peroxide (R04178, EC 1.3.3.15). Catalysed by protoporphyrinogen/coproporphyrinogen III oxidase: B840_01585.
Step 8: Coproporphyrin III => Fe-coproporphyrin III. Fe-coproporphyrin III + 2 H+ <=> Coproporphyrin III + Fe2+ (R11329, EC 4.99.1.9). Catalysed by protoporphyrin/coproporphyrin ferrochelatase: hemH (B840_06420).
Step 9: Fe-coproporphyrin III => Heme. Fe-coproporphyrin III + 2 Hydrogen peroxide <=> Heme + 2 CO2 + 4 H2O (R11522, EC 1.3.98.5). Catalysed by hydrogen peroxide-dependent heme synthase: B840_07155.

Reaction sequence 2 (genes listed for only part of it):
Step 1: GTP => Formamidopyrimidine nucleoside triphosphate. GTP + H2O <=> Formamidopyrimidine nucleoside triphosphate (R00428, EC 3.5.4.16). Catalysed by GTP cyclohydrolase IA: folE (B840_10960).
Step 2: Formamidopyrimidine nucleoside triphosphate => 2,5-Diaminopyrimidine nucleoside triphosphate. Formamidopyrimidine nucleoside triphosphate + H2O <=> 2,5-Diaminopyrimidine nucleoside triphosphate + Formate (R05046, EC 3.5.4.16). Catalysed by GTP cyclohydrolase IA: folE.
Step 3: 2,5-Diaminopyrimidine nucleoside triphosphate <=> 2,5-Diamino-6-(5'-triphosphoryl-3',4'-trihydroxy-2'-oxopentyl)-amino-4-oxopyrimidine (R05048, EC 3.5.4.16). Catalysed by GTP cyclohydrolase IA: folE.
Step 4: 2,5-Diamino-6-(5'-triphosphoryl-3',4'-trihydroxy-2'-oxopentyl)-amino-4-oxopyrimidine => 7,8-Dihydroneopterin 3'-triphosphate. 7,8-Dihydroneopterin 3'-triphosphate + H2O <=> 2,5-Diamino-6-(5'-triphosphoryl-3',4'-trihydroxy-2'-oxopentyl)-amino-4-oxopyrimidine (R04639, EC 3.5.4.16). Catalysed by GTP cyclohydrolase IA: folE.
Step 5: 7,8-Dihydroneopterin 3'-triphosphate => Dihydroneopterin phosphate. Reaction R04638. No gene is listed for this step.
Step 6: Dihydroneopterin phosphate => 7,8-Dihydroneopterin. Reaction R04621. No gene is listed for this step.
* Alternative to steps 5-6: 7,8-Dihydroneopterin 3'-triphosphate => 7,8-Dihydroneopterin. 7,8-Dihydroneopterin 3'-triphosphate + 3 H2O <=> 7,8-Dihydroneopterin + 3 Orthophosphate (R04620, EC 3.1.3.1). Catalysed by alkaline phosphatase D: pld (B840_11795).
Step 7: 7,8-Dihydroneopterin => 6-(Hydroxymethyl)-7,8-dihydropterin. 7,8-Dihydroneopterin <=> Glycolaldehyde + 6-(Hydroxymethyl)-7,8-dihydropterin (R03504, EC 4.1.2.25). Catalysed by 7,8-dihydroneopterin aldolase/epimerase/oxygenase: B840_10950.
Step 8: 6-(Hydroxymethyl)-7,8-dihydropterin => 6-Hydroxymethyl-7,8-dihydropterin diphosphate. ATP + 6-(Hydroxymethyl)-7,8-dihydropterin <=> AMP + 6-Hydroxymethyl-7,8-dihydropterin diphosphate (R03503, EC 2.7.6.3). Catalysed by 2-amino-4-hydroxy-6-hydroxymethyldihydropteridine diphosphokinase: folK (B840_10945).
Step 9: From the product of step 7: 6-(Hydroxymethyl)-7,8-dihydropterin => Dihydropteroate. 6-(Hydroxymethyl)-7,8-dihydropterin + 4-Aminobenzoate <=> Dihydropteroate + H2O (R03066, EC 2.5.1.15). Catalysed by dihydropteroate synthase: folP2 (B840_04535), folP1 (B840_10955).
Step 10: From the product of step 8: 6-Hydroxymethyl-7,8-dihydropterin diphosphate => Dihydropteroate. 6-Hydroxymethyl-7,8-dihydropterin diphosphate + 4-Aminobenzoate <=> Diphosphate + Dihydropteroate (R03067, EC 2.5.1.15). Catalysed by dihydropteroate synthase: folP2, folP1.
Step 11: Dihydropteroate => Dihydrofolate. ATP + Dihydropteroate + L-Glutamate <=> ADP + Orthophosphate + Dihydrofolate (R02237, EC 6.3.2.12, 6.3.2.17). Catalysed by dihydrofolate synthase / folylpolyglutamate synthase: folC (B840_09555).
Step 12: Dihydrofolate <=> Tetrahydrofolate. Tetrahydrofolate + NAD+ <=> Dihydrofolate + NADH + H+ (R00936, EC 1.5.1.3). Catalysed by dihydrofolate reductase: folA (B840_03245). Alternatively: Tetrahydrofolate + NADP+ <=> Dihydrofolate + NADPH + H+ (R00939, EC 1.5.1.3). Catalysed by dihydrofolate reductase: folA.

Reaction sequence 3:
Step 1: UMP <=> UDP. ATP + UMP <=> ADP + UDP (R00158, EC 2.7.4.22). Catalysed by uridylate kinase: pyrH (B840_07795).
Step 2: UDP <=> UTP. ATP + UDP <=> ADP + UTP (R00156, EC 2.7.4.6). Catalysed by nucleoside-diphosphate kinase: ndk (B840_09525).
Step 3: UTP => CTP. ATP + UTP + Ammonia <=> ADP + Orthophosphate + CTP (R00571, EC 6.3.4.2). Catalysed by CTP synthase: pyrG (B840_05900). Alternatively: ATP + UTP + L-Glutamine + H2O <=> ADP + Orthophosphate + CTP + L-Glutamate (R00573, EC 6.3.4.2). Catalysed by CTP synthase: pyrG.
Step 4: CTP <=> CDP. ATP + CDP <=> ADP + CTP (R00570, EC 2.7.4.6). Catalysed by nucleoside-diphosphate kinase: ndk.

Reaction sequence 4:
Step 1: L-Aspartate => Iminoaspartate. L-Aspartate + Oxygen <=> Iminoaspartate + Hydrogen peroxide (R00481, EC 1.4.3.16). Catalysed by L-aspartate oxidase: nadB1 (B840_02170).
Step 2: Iminoaspartate => Quinolinate. Quinolinate + 2 H2O + Orthophosphate <=> Iminoaspartate + Glycerone phosphate (R04292, EC 2.5.1.72). Catalysed by quinolinate synthase: nadA (B840_03775).
Step 3: Quinolinate => Nicotinate D-ribonucleotide. Nicotinate D-ribonucleotide + Diphosphate + CO2 <=> Quinolinate + 5-Phospho-alpha-D-ribose 1-diphosphate (R03348, EC 2.4.2.19). Catalysed by nicotinate-nucleotide pyrophosphorylase (carboxylating): nadC (B840_08120).
Step 4: Nicotinate D-ribonucleotide => Deamino-NAD+. ATP + Nicotinate D-ribonucleotide <=> Diphosphate + Deamino-NAD+ (R03005, EC 2.7.7.18). Catalysed by nicotinate-nucleotide adenylyltransferase: nadD (B840_09470).
Step 5: Deamino-NAD+ => NAD+. ATP + Deamino-NAD+ + Ammonia <=> AMP + Diphosphate + NAD+ (R00189, EC 6.3.1.5). Catalysed by NAD+ synthase: nadE (B840_10335).

Reaction sequence 5:
Step 1: L-Valine <=> 3-Methyl-2-oxobutanoic acid. L-Valine + 2-Oxoglutarate <=> 3-Methyl-2-oxobutanoic acid + L-Glutamate (R01214, EC 2.6.1.42). Catalysed by branched-chain amino acid aminotransferase: ilvE (B840_08525).
Step 2: 3-Methyl-2-oxobutanoic acid => 2-Dehydropantoate. 5,10-Methylenetetrahydrofolate + 3-Methyl-2-oxobutanoic acid + H2O <=> Tetrahydrofolate + 2-Dehydropantoate (R01226, EC 2.1.2.11). Catalysed by 3-methyl-2-oxobutanoate hydroxymethyltransferase: panB (B840_00615).
Step 3: 2-Dehydropantoate => (R)-Pantoate. (R)-Pantoate + NADP+ <=> 2-Dehydropantoate + NADPH + H+ (R02472, EC 1.1.1.169). Catalysed by 2-dehydropantoate 2-reductase: B840_04370.
Step 4: New starting compound: L-Aspartate => beta-Alanine. L-Aspartate <=> beta-Alanine + CO2 (R00489, EC 4.1.1.11). Catalysed by aspartate 1-decarboxylase: panD (B840_01840).
Step 5: (R)-Pantoate + beta-Alanine => Pantothenate. ATP + (R)-Pantoate + beta-Alanine <=> AMP + Diphosphate + Pantothenate (R02473, EC 6.3.2.1). Catalysed by pantoate--beta-alanine ligase: panC1 (B840_00610), panC2 (B840_10925).

Reaction sequence 6:
Step 1: Pantothenate => D-4'-Phosphopantothenate. ATP + Pantothenate <=> ADP + D-4'-Phosphopantothenate (R03018, EC 2.7.1.33). Catalysed by type I pantothenate kinase: coaA (B840_03895).
Step 2: D-4'-Phosphopantothenate => (R)-4'-Phosphopantothenoyl-L-cysteine. CTP + D-4'-Phosphopantothenate + L-Cysteine <=> CMP + Diphosphate + (R)-4'-Phosphopantothenoyl-L-cysteine (R04231, EC 6.3.2.5). Catalysed by phosphopantothenoylcysteine decarboxylase / phosphopantothenate---cysteine ligase: coaBC (B840_06705).
Step 3: (R)-4'-Phosphopantothenoyl-L-cysteine => Pantetheine 4'-phosphate. (R)-4'-Phosphopantothenoyl-L-cysteine <=> Pantetheine 4'-phosphate + CO2 (R03269, EC 4.1.1.36). Catalysed by phosphopantothenoylcysteine decarboxylase / phosphopantothenate---cysteine ligase: coaBC.
Step 4: Pantetheine 4'-phosphate => Dephospho-CoA. ATP + Pantetheine 4'-phosphate <=> Diphosphate + Dephospho-CoA (R03035, EC 2.7.7.3). Catalysed by pantetheine-phosphate adenylyltransferase: coaD (B840_05550).
Step 5: Dephospho-CoA => CoA. ATP + Dephospho-CoA <=> ADP + CoA (R00130, EC 2.7.1.24). Catalysed by dephospho-CoA kinase: coaE (B840_05640).

Reaction sequence 7:
Step 1: IMP => N6-(1,2-Dicarboxyethyl)-AMP. GTP + IMP + L-Aspartate <=> GDP + Orthophosphate + N6-(1,2-Dicarboxyethyl)-AMP (R01135, EC 6.3.4.4). Catalysed by adenylosuccinate synthase: purA (B840_11205).
Step 2: N6-(1,2-Dicarboxyethyl)-AMP => AMP. N6-(1,2-Dicarboxyethyl)-AMP <=> Fumarate + AMP (R01083, EC 4.3.2.2). Catalysed by adenylosuccinate lyase: purB (B840_10660).
Step 3: AMP => ADP. ATP + AMP <=> 2 ADP (R00127, EC 2.7.4.3). Catalysed by adenylate kinase: adk (B840_01995).
Step 4: ADP => ATP. ATP + NDP <=> ADP + Nucleoside triphosphate (R00331, EC 2.7.4.6). Catalysed by nucleoside-diphosphate kinase: ndk.

Reaction sequence 8:
Step 1: Tetrahydrofolate => 5,10-Methylenetetrahydrofolate. 5,10-Methylenetetrahydrofolate + Glycine + H2O <=> Tetrahydrofolate + L-Serine (R00945, EC 2.1.2.1). Catalysed by glycine hydroxymethyltransferase: glyA (B840_03900).
Step 2: 5,10-Methylenetetrahydrofolate <=> 5,10-Methenyltetrahydrofolate. 5,10-Methylenetetrahydrofolate + NADP+ <=> 5,10-Methenyltetrahydrofolate + NADPH (R01220, EC 1.5.1.5). Catalysed by methylenetetrahydrofolate dehydrogenase (NADP+) / methenyltetrahydrofolate cyclohydrolase: folD (B840_02410).
Step 3: 5,10-Methenyltetrahydrofolate <=> 10-Formyltetrahydrofolate. 5,10-Methenyltetrahydrofolate + H2O <=> 10-Formyltetrahydrofolate + H+ (R01655, EC 3.5.4.9). Catalysed by methylenetetrahydrofolate dehydrogenase (NADP+) / methenyltetrahydrofolate cyclohydrolase: folD.
Step 4: 10-Formyltetrahydrofolate => Tetrahydrofolate. Tetrahydrofolate + Formate + ATP <=> ADP + Orthophosphate + 10-Formyltetrahydrofolate (R00943, EC 6.3.4.3). Catalysed by formate--tetrahydrofolate ligase: fhs (B840_06305).

Reaction sequence 9:
Step 1: Octanoyl-[acp] => [Lipoyl-carrier protein E2]-N6-octanoyl-L-lysine. Octanoyl-[acp] + Lipoyl-carrier protein E2 <=> [Lipoyl-carrier protein E2]-N6-octanoyl-L-lysine + Acyl-carrier protein (R12427, EC 2.3.1.181). Catalysed by lipoyl(octanoyl) transferase: lipB (B840_08560).
Step 2: [Lipoyl-carrier protein E2]-N6-octanoyl-L-lysine => Enzyme N6-(dihydrolipoyl)lysine. [Lipoyl-carrier protein E2]-N6-octanoyl-L-lysine + [Fe-S] cluster scaffold protein carrying a [4Fe-4S]2+ cluster + 2 S-Adenosyl-L-methionine + 2 Reduced [2Fe-2S] ferredoxin + 8 H+ <=> Enzyme N6-(dihydrolipoyl)lysine + [Fe-S] cluster scaffold protein + 2 Hydrogen sulfide + 4 Fe2+ + 2 L-Methionine + 2 5'-Deoxyadenosine + 2 Oxidized [2Fe-2S] ferredoxin (R12423, EC 2.8.1.8). Catalysed by lipoyl synthase: lipA (B840_08565).
Step 3: From the substrate of step 1: Octanoyl-[acp] => [Glycine cleavage system H]-N6-octanoyl-L-lysine. Octanoyl-[acp] + Glycine cleavage system H <=> [Glycine cleavage system H]-N6-octanoyl-L-lysine + Acyl-carrier protein (R12428, EC 2.3.1.181). Catalysed by lipoyl(octanoyl) transferase: lipB.
Step 4: [Glycine cleavage system H]-N6-octanoyl-L-lysine => Dihydrolipoylprotein. [Glycine cleavage system H]-N6-octanoyl-L-lysine + [Fe-S] cluster scaffold protein carrying a [4Fe-4S]2+ cluster + 2 S-Adenosyl-L-methionine + 2 Reduced [2Fe-2S] ferredoxin + 8 H+ <=> Dihydrolipoylprotein + [Fe-S] cluster scaffold protein + 2 Hydrogen sulfide + 4 Fe2+ + 2 L-Methionine + 2 5'-Deoxyadenosine + 2 Oxidized [2Fe-2S] ferredoxin (R12424, EC 2.8.1.8). Catalysed by lipoyl synthase: lipA.

Reaction sequence 10 (genes listed for only part of it):
Step 1: L-Glutamate => L-Glutamyl-tRNA(Glu). tRNA(Glu) + L-Glutamate + ATP <=> L-Glutamyl-tRNA(Glu) + Diphosphate + AMP (R05578, EC 6.1.1.17). Catalysed by glutamyl-tRNA synthetase: gluQ (B840_00950), gltX (B840_05420).
Step 2: L-Glutamyl-tRNA(Glu) => (S)-4-Amino-5-oxopentanoate. Reaction R04109 (hemA), as in step 1 of reaction sequence 1.
Step 3: (S)-4-Amino-5-oxopentanoate => 5-Aminolevulinate. Reaction R02272 (hemL), as in step 2 of reaction sequence 1.
Step 4: 5-Aminolevulinate => Porphobilinogen. Reaction R00036 (hemB), as in step 3 of reaction sequence 1.
Step 5: Porphobilinogen => Hydroxymethylbilane. Reaction R00084 (hemC), as in step 4 of reaction sequence 1.
Step 6: Hydroxymethylbilane => Uroporphyrinogen III. Reaction R03165 (B840_01550), as in step 5 of reaction sequence 1.
Step 7: Uroporphyrinogen III => Coproporphyrinogen III. Reaction R03197 (hemE), as in step 6 of reaction sequence 1.
Step 8: Coproporphyrinogen III => Protoporphyrinogen IX. Reaction R03220 or R06895. No gene is listed for this step.
Step 9: Protoporphyrinogen IX => Protoporphyrin. Protoporphyrinogen IX + 3 Oxygen <=> Protoporphyrin + 3 Hydrogen peroxide (R03222, EC 1.3.3.4). Catalysed by protoporphyrinogen/coproporphyrinogen III oxidase: B840_01585.
Step 10: Protoporphyrin => Heme. Protoporphyrin + Fe2+ <=> Heme + 2 H+ (R00310, EC 4.98.1.1). Catalysed by protoporphyrin/coproporphyrin ferrochelatase: hemH.

Reaction sequence 11 (genes listed for only part of it):
Step 1: GTP => 2,5-Diamino-6-(5-phospho-D-ribosylamino)pyrimidin-4(3H)-one. GTP + 4 H2O <=> Formate + 2,5-Diamino-6-(5-phospho-D-ribosylamino)pyrimidin-4(3H)-one + 2 Orthophosphate (R00425, EC 3.5.4.25). Catalysed by 3,4-dihydroxy 2-butanone 4-phosphate synthase / GTP cyclohydrolase II: ribBA (B840_06645).
Step 2: 2,5-Diamino-6-(5-phospho-D-ribosylamino)pyrimidin-4(3H)-one => 5-Amino-6-(5'-phosphoribosylamino)uracil. 2,5-Diamino-6-(5-phospho-D-ribosylamino)pyrimidin-4(3H)-one + H2O <=> 5-Amino-6-(5'-phosphoribosylamino)uracil + Ammonia (R03459, EC 3.5.4.26). Catalysed by diaminohydroxyphosphoribosylaminopyrimidine deaminase / 5-amino-6-(5-phosphoribosylamino)uracil reductase: ribD (B840_06655).
Step 3: 5-Amino-6-(5'-phosphoribosylamino)uracil => 5-Amino-6-(5'-phospho-D-ribitylamino)uracil. 5-Amino-6-(5'-phospho-D-ribitylamino)uracil + NADP+ <=> 5-Amino-6-(5'-phosphoribosylamino)uracil + NADPH + H+ (R03458, EC 1.1.1.193). Catalysed by diaminohydroxyphosphoribosylaminopyrimidine deaminase / 5-amino-6-(5-phosphoribosylamino)uracil reductase: ribD.
Step 4: 5-Amino-6-(5'-phospho-D-ribitylamino)uracil => 5-Amino-6-(1-D-ribitylamino)uracil. Reaction R07280. No gene is listed for this step.
Step 5: New starting compound: D-Ribulose 5-phosphate => L-3,4-Dihydroxybutan-2-one 4-phosphate. D-Ribulose 5-phosphate <=> L-3,4-Dihydroxybutan-2-one 4-phosphate + Formate (R07281, EC 4.1.99.12). Catalysed by 3,4-dihydroxy 2-butanone 4-phosphate synthase / GTP cyclohydrolase II: ribBA.
Step 6: 5-Amino-6-(1-D-ribitylamino)uracil + L-3,4-Dihydroxybutan-2-one 4-phosphate => 6,7-Dimethyl-8-(D-ribityl)lumazine. 5-Amino-6-(1-D-ribitylamino)uracil + L-3,4-Dihydroxybutan-2-one 4-phosphate <=> 6,7-Dimethyl-8-(D-ribityl)lumazine + 2 H2O + Orthophosphate (R04457, EC 2.5.1.78). Catalysed by 6,7-dimethyl-8-ribityllumazine synthase: ribH (B840_06640).
Step 7: 6,7-Dimethyl-8-(D-ribityl)lumazine => Riboflavin. 2 6,7-Dimethyl-8-(D-ribityl)lumazine <=> Riboflavin + 5-Amino-6-(1-D-ribitylamino)uracil (R00066, EC 2.5.1.9). Catalysed by riboflavin synthase: ribE (B840_06650).
Step 8: Riboflavin => FMN. ATP + Riboflavin <=> ADP + FMN (R00549, EC 2.7.1.26). Catalysed by riboflavin kinase / FMN adenylyltransferase: ribF (B840_07600).
Step 9: FMN => FAD. ATP + FMN <=> Diphosphate + FAD (R00161, EC 2.7.7.2). Catalysed by riboflavin kinase / FMN adenylyltransferase: ribF.

Reaction sequence 12 (genes listed for only part of it):
Step 1: Chorismate <=> Isochorismate. Reaction R01717. No gene is listed for this step.
Step 2: Isochorismate => 2-Succinyl-5-enolpyruvyl-6-hydroxy-3-cyclohexene-1-carboxylate. Isochorismate + 2-Oxoglutarate <=> 2-Succinyl-5-enolpyruvyl-6-hydroxy-3-cyclohexene-1-carboxylate + CO2 (R08165, EC 2.2.1.9). Catalysed by 2-succinyl-5-enolpyruvyl-6-hydroxy-3-cyclohexene-1-carboxylate synthase: menD (B840_01685).
Step 3: 2-Succinyl-5-enolpyruvyl-6-hydroxy-3-cyclohexene-1-carboxylate => (1R,6R)-6-Hydroxy-2-succinylcyclohexa-2,4-diene-1-carboxylate. Reaction R08166. No gene is listed for this step.
Step 4: (1R,6R)-6-Hydroxy-2-succinylcyclohexa-2,4-diene-1-carboxylate => 2-Succinylbenzoate. 2-Succinylbenzoate + H2O <=> (1R,6R)-6-Hydroxy-2-succinylcyclohexa-2,4-diene-1-carboxylate (R04031, EC 4.2.1.113). Catalysed by o-succinylbenzoate synthase: menC (B840_01675).
Step 5: 2-Succinylbenzoate => 2-Succinylbenzoyl-CoA. ATP + 2-Succinylbenzoate + CoA <=> AMP + Diphosphate + 2-Succinylbenzoyl-CoA (R04030, EC 6.2.1.26). Catalysed by o-succinylbenzoate---CoA ligase: menE (B840_01655).
Step 6: 2-Succinylbenzoyl-CoA => 1,4-Dihydroxy-2-naphthoyl-CoA. 2-Succinylbenzoyl-CoA <=> 1,4-Dihydroxy-2-naphthoyl-CoA + H2O (R07263, EC 4.1.3.36). Catalysed by naphthoate synthase: menB (B840_01665).
Step 7: 1,4-Dihydroxy-2-naphthoyl-CoA => 1,4-Dihydroxy-2-naphthoate. 1,4-Dihydroxy-2-naphthoyl-CoA + H2O <=> 1,4-Dihydroxy-2-naphthoate + CoA (R07262, EC 3.1.2.28). Catalysed by 1,4-dihydroxy-2-naphthoyl-CoA hydrolase: B840_06100.
Step 8: 1,4-Dihydroxy-2-naphthoate + all-trans-Polyprenyl diphosphate => Demethylmenaquinol. all-trans-Polyprenyl diphosphate + 1,4-Dihydroxy-2-naphthoate <=> Demethylmenaquinol + Diphosphate + CO2 (R10757, EC 2.5.1.74). Catalysed by 1,4-dihydroxy-2-naphthoate polyprenyltransferase: menA (B840_01645).
Step 9: Demethylmenaquinol => Menaquinol. Demethylmenaquinol + S-Adenosyl-L-methionine <=> Menaquinol + S-Adenosyl-L-homocysteine (R09736, EC 2.1.1.163). Catalysed by demethylmenaquinone methyltransferase / 2-methoxy-6-polyprenyl-1,4-benzoquinol methylase: ubiE (B840_01700).

Reaction sequence 13:
Step 1: L-Glutamine => Carbamoyl phosphate. 2 ATP + L-Glutamine + HCO3- + H2O <=> 2 ADP + Orthophosphate + L-Glutamate + Carbamoyl phosphate (R00575, EC 6.3.5.5). Catalysed by carbamoyl-phosphate synthase large subunit: carB (B840_06730); carbamoyl-phosphate synthase small subunit: carA (B840_06735).
Step 2: Carbamoyl phosphate => N-Carbamoyl-L-aspartate. Carbamoyl phosphate + L-Aspartate <=> Orthophosphate + N-Carbamoyl-L-aspartate (R01397, EC 2.1.3.2). Catalysed by aspartate carbamoyltransferase catalytic subunit: pyrB (B840_06745).
Step 3: N-Carbamoyl-L-aspartate => (S)-Dihydroorotate. (S)-Dihydroorotate + H2O <=> N-Carbamoyl-L-aspartate (R01993, EC 3.5.2.3). Catalysed by dihydroorotase: pyrC (B840_06740).
Step 4: (S)-Dihydroorotate => Orotate. (S)-Dihydroorotate + Quinone <=> Orotate + Hydroquinone (R01868, EC 1.3.5.2). Catalysed by dihydroorotate dehydrogenase: pyrD (B840_06360).
Step 5: Orotate + 5-Phospho-alpha-D-ribose 1-diphosphate => Orotidine 5'-phosphate. Orotidine 5'-phosphate + Diphosphate <=> Orotate + 5-Phospho-alpha-D-ribose 1-diphosphate (R01870, EC 2.4.2.10). Catalysed by orotate phosphoribosyltransferase: pyrE (B840_11245).
Step 6: Orotidine 5'-phosphate => UMP. Orotidine 5'-phosphate <=> UMP + CO2 (R00965, EC 4.1.1.23). Catalysed by orotidine-5'-phosphate decarboxylase: pyrF (B840_06725).

Reaction sequence 14 (genes listed for only part of it):
Step 1: Sulfur-carrier protein => Adenylyl-[sulfur-carrier protein]. Reaction R07459. No gene is listed for this step.
Step 2: Adenylyl-[sulfur-carrier protein] => Thiocarboxy-[sulfur-carrier protein]. Reaction R07461. No gene is listed for this step.
Step 3: New starting compound: Glycine => Iminoglycine. Glycine + Oxygen <=> Iminoglycine + Hydrogen peroxide (R07463, EC 1.4.3.19). Catalysed by glycine oxidase: B840_07865.
Step 4: 1-Deoxy-D-xylulose 5-phosphate + Iminoglycine + Thiocarboxy-[sulfur-carrier protein] => 2-[(2R,5Z)-2-Carboxy-4-methylthiazol-5(2H)-ylidene]ethyl phosphate. 1-Deoxy-D-xylulose 5-phosphate + Iminoglycine + Thiocarboxy-[sulfur-carrier protein] <=> 2-[(2R,5Z)-2-Carboxy-4-methylthiazol-5(2H)-ylidene]ethyl phosphate + Sulfur-carrier protein + 2 H2O (R10247, EC 2.8.1.10). Catalysed by thiazole synthase: thiG (B840_07875).
Step 5: 2-[(2R,5Z)-2-Carboxy-4-methylthiazol-5(2H)-ylidene]ethyl phosphate => 2-(2-Carboxy-4-methylthiazol-5-yl)ethyl phosphate. Reaction R09977. No gene is listed for this step.
Step 6: New starting compound: Aminoimidazole ribotide => 4-Amino-2-methyl-5-(phosphooxymethyl)pyrimidine. Reaction R03472. No gene is listed for this step.
Step 7: 4-Amino-2-methyl-5-(phosphooxymethyl)pyrimidine => 4-Amino-5-hydroxymethyl-2-methylpyrimidine diphosphate. ATP + 4-Amino-2-methyl-5-(phosphooxymethyl)pyrimidine <=> ADP + 4-Amino-5-hydroxymethyl-2-methylpyrimidine diphosphate (R04509, EC 2.7.4.7). Catalysed by hydroxymethylpyrimidine/phosphomethylpyrimidine kinase: B840_06120.
Step 8: 4-Amino-5-hydroxymethyl-2-methylpyrimidine diphosphate + 2-(2-Carboxy-4-methylthiazol-5-yl)ethyl phosphate => Thiamin monophosphate. 4-Amino-5-hydroxymethyl-2-methylpyrimidine diphosphate + 2-(2-Carboxy-4-methylthiazol-5-yl)ethyl phosphate <=> Thiamin monophosphate + Diphosphate + CO2 (R10712, EC 2.5.1.3). Catalysed by thiamine-phosphate pyrophosphorylase: thiE (B840_07860).
Step 9: Thiamin monophosphate => Thiamin diphosphate. ATP + Thiamin monophosphate <=> ADP + Thiamin diphosphate (R00617, EC 2.7.4.16). Catalysed by thiamine-monophosphate kinase: thiL (B840_05520).

Reaction sequence 15 (genes listed for only part of it):
Step 1: GTP => (8S)-3',8-Cyclo-7,8-dihydroguanosine 5'-triphosphate. GTP + S-Adenosyl-L-methionine + Reduced acceptor <=> (8S)-3',8-Cyclo-7,8-dihydroguanosine 5'-triphosphate + 5'-Deoxyadenosine + L-Methionine + Acceptor (R09394, EC 4.1.99.22). Catalysed by GTP 3',8-cyclase: moaA (B840_05025).
Step 2: (8S)-3',8-Cyclo-7,8-dihydroguanosine 5'-triphosphate => Precursor Z. (8S)-3',8-Cyclo-7,8-dihydroguanosine 5'-triphosphate + H2O <=> Precursor Z + Diphosphate (R11372, EC 4.6.1.17). Catalysed by cyclic pyranopterin monophosphate synthase: moaC (B840_05015).
Step 3: Precursor Z => Molybdopterin. Precursor Z + 2 Thiocarboxy-[sulfur-carrier protein] <=> Molybdopterin + 2 Sulfur-carrier protein (R09395, EC 2.8.1.12). Catalysed by molybdopterin synthase catalytic subunit: B840_00855.
Step 4: Molybdopterin => Adenylated molybdopterin. Reaction R09726. No gene is listed for this step.
Step 5: Adenylated molybdopterin => Molybdoenzyme molybdenum cofactor. Adenylated molybdopterin + Molybdate <=> Molybdoenzyme molybdenum cofactor + AMP + H2O (R09735, EC 2.10.1.1). Catalysed by molybdopterin molybdotransferase: B840_00865, moeA1 (B840_03460), moeA2 (B840_05020).

Further reactions:
* Uroporphyrinogen III => Precorrin 2. 2 S-Adenosyl-L-methionine + Uroporphyrinogen III <=> 2 S-Adenosyl-L-homocysteine + Precorrin 2 (R03194, EC 2.1.1.107). Catalysed by uroporphyrin-III C-methyltransferase: B840_07695; uroporphyrinogen III methyltransferase / synthase: B840_01550.
* Sirohydrochlorin => Cobalt-sirohydrochlorin. Sirohydrochlorin + Cobalt ion <=> Cobalt-sirohydrochlorin + 2 H+ (R05807, EC 4.99.1.3). Catalysed by sirohydrochlorin cobaltochelatase: B840_11400.
* Precorrin 3A => Precorrin 3B. Precorrin 3A + Oxygen + NADH + H+ <=> Precorrin 3B + NAD+ + H2O (R05217, EC 1.14.13.83). Catalysed by precorrin-3B synthase: B840_06220.
* 3-Ketoglutaryl-[acp] methyl ester => 3-Hydroxyglutaryl-[acp] methyl ester. 3-Ketoglutaryl-[acp] methyl ester + NADPH + H+ <=> 3-Hydroxyglutaryl-[acp] methyl ester + NADP+ (R10116, EC 1.1.1.100). Catalysed by 3-oxoacyl-[acyl-carrier protein] reductase: fabG2 (B840_10070).
* 3-Ketopimeloyl-[acp] methyl ester => 3-Hydroxypimeloyl-[acp] methyl ester. 3-Ketopimeloyl-[acp] methyl ester + NADPH + H+ <=> 3-Hydroxypimeloyl-[acp] methyl ester + NADP+ (R10120, EC 1.1.1.100). Catalysed by 3-oxoacyl-[acyl-carrier protein] reductase: fabG2.
* 2-Methoxy-6-all-trans-polyprenyl-1,4-benzoquinol => 5-Methoxy-2-methyl-3-(all-trans-polyprenyl)benzene-1,4-diol. S-Adenosyl-L-methionine + 2-Methoxy-6-all-trans-polyprenyl-1,4-benzoquinol <=> S-Adenosyl-L-homocysteine + 5-Methoxy-2-methyl-3-(all-trans-polyprenyl)benzene-1,4-diol (R09737, EC 2.1.1.201). Catalysed by demethylmenaquinone methyltransferase / 2-methoxy-6-polyprenyl-1,4-benzoquinol methylase: ubiE.
* Dimethylbenzimidazole => N1-(5-Phospho-alpha-D-ribosyl)-5,6-dimethylbenzimidazole. Nicotinate D-ribonucleotide + Dimethylbenzimidazole <=> Nicotinate + N1-(5-Phospho-alpha-D-ribosyl)-5,6-dimethylbenzimidazole + H+ (R04148, EC 2.4.2.21). Catalysed by nicotinate-nucleotide--dimethylbenzimidazole phosphoribosyltransferase: cobT (B840_08520).
* N1-(5-Phospho-alpha-D-ribosyl)-5,6-dimethylbenzimidazole => alpha-Ribazole. N1-(5-Phospho-alpha-D-ribosyl)-5,6-dimethylbenzimidazole + H2O <=> alpha-Ribazole + Orthophosphate (R04594, EC 3.1.3.73). Catalysed by ribonuclease H / adenosylcobalamin/alpha-ribazole phosphatase: B840_08750.
* D-Fructose 6-phosphate => D-Mannose 6-phosphate. D-Mannose 6-phosphate <=> D-Fructose 6-phosphate (R00772, EC 5.3.1.8). Catalysed by mannose-6-phosphate isomerase: manA (B840_02705).
* D-Mannose 1-phosphate => GDP-mannose. GTP + D-Mannose 1-phosphate <=> Diphosphate + GDP-mannose (R00885, EC 2.7.7.13). Catalysed by mannose-1-phosphate guanylyltransferase: B840_02675.
* D-Glucose 1-phosphate => UDP-glucose. UTP + D-Glucose 1-phosphate <=> Diphosphate + UDP-glucose (R00289, EC 2.7.7.9). Catalysed by UTP--glucose-1-phosphate uridylyltransferase: gtaB (B840_03455).
* UDP-glucose => UDP-glucuronate. UDP-glucose + H2O + 2 NAD+ <=> UDP-glucuronate + 2 NADH + 2 H+ (R00286, EC 1.1.1.22). Catalysed by UDPglucose 6-dehydrogenase: B840_11470.
* beta-D-Glucuronoside => D-Glucuronate. H2O + beta-D-Glucuronoside <=> D-Glucuronate + Alcohol (R01478, EC 3.2.1.31). Catalysed by beta-glucuronidase: uidA (B840_10115).
* 2-Oxo-3-hydroxy-4-phosphobutanoate <=> O-Phospho-4-hydroxy-L-threonine. O-Phospho-4-hydroxy-L-threonine + 2-Oxoglutarate <=> 2-Oxo-3-hydroxy-4-phosphobutanoate + L-Glutamate (R05085, EC 2.6.1.52). Catalysed by phosphoserine aminotransferase: serC (B840_03185).
* Dethiobiotin => Biotin. Dethiobiotin + Sulfur donor + 2 S-Adenosyl-L-methionine + 2 e- + 2 H+ <=> Biotin + 2 L-Methionine + 2 5'-Deoxyadenosine (R01078, EC 2.8.1.6). Catalysed by biotin synthase: bioB1 (B840_00405).
* Fe-coproporphyrin III => Heme. Fe-coproporphyrin III + 2 S-Adenosyl-L-methionine <=> Heme + 2 CO2 + 2 5'-Deoxyadenosine + 2 L-Methionine (R12002, EC 1.3.98.6). Catalysed by AdoMet-dependent heme synthase: B840_07940.
* D-Ribose 5-phosphate + D-Glyceraldehyde 3-phosphate + L-Glutamine => Pyridoxal phosphate. D-Ribose 5-phosphate + D-Glyceraldehyde 3-phosphate + L-Glutamine <=> Pyridoxal phosphate + L-Glutamate + 3 H2O + Orthophosphate (R10089, EC 4.3.3.6). Catalysed by pyridoxal 5'-phosphate synthase pdxS subunit: pdxS (B840_09720); pyridoxal 5'-phosphate synthase pdxT subunit: pdxT (B840_09725).
* Chorismate => 4-Amino-4-deoxychorismate. Chorismate + L-Glutamine <=> 4-Amino-4-deoxychorismate + L-Glutamate (R01716, EC 2.6.1.85). Catalysed by para-aminobenzoate synthetase: pabB (B840_03905).
* 4-Amino-4-deoxychorismate => 4-Aminobenzoate. 4-Amino-4-deoxychorismate <=> 4-Aminobenzoate + Pyruvate (R05553, EC 4.1.3.38). Catalysed by 4-amino-4-deoxychorismate lyase: B840_10570.
* Heme => Heme O. Heme + H2O + trans,trans-Farnesyl diphosphate <=> Heme O + Diphosphate (R07411, EC 2.5.1.141). Catalysed by heme o synthase: ctaB (B840_06560).
* Heme O => Heme A. Heme O + H2O + 2 Acceptor <=> Heme A + 2 Reduced acceptor (R07412, EC 1.17.99.9). Catalysed by heme a synthase: ctaA (B840_06550).
* GTP => 7,8-Dihydroneopterin 3'-triphosphate. GTP + H2O <=> 7,8-Dihydroneopterin 3'-triphosphate + Formate (R00424, EC 3.5.4.16). Catalysed by GTP cyclohydrolase IA: folE.
* 4-Methyl-5-(2-phosphooxyethyl)thiazole + 4-Amino-5-hydroxymethyl-2-methylpyrimidine diphosphate => Thiamin monophosphate. 4-Amino-5-hydroxymethyl-2-methylpyrimidine diphosphate + 4-Methyl-5-(2-phosphooxyethyl)thiazole <=> Diphosphate + Thiamin monophosphate (R03223, EC 2.5.1.3). Catalysed by thiamine-phosphate pyrophosphorylase: thiE.
* NAD+ => NADP+. ATP + NAD+ <=> ADP + NADP+ (R00104, EC 2.7.1.23). Catalysed by NAD+ kinase: ppnK (B840_05880).
* Dihydrofolate <=> Folate. Dihydrofolate + NAD+ <=> Folate + NADH + H+ (R02235, EC 1.5.1.3). Catalysed by dihydrofolate reductase: folA.
* Folate => Tetrahydrofolate. Tetrahydrofolate + 2 NAD+ <=> Folate + 2 NADH + 2 H+ (R00937, EC 1.5.1.3). Catalysed by dihydrofolate reductase: folA.
* Tetrahydrofolate <=> THF-L-glutamate. ATP + Tetrahydrofolate + L-Glutamate <=> ADP + Orthophosphate + THF-L-glutamate (R00942, EC 6.3.2.17). Catalysed by dihydrofolate synthase / folylpolyglutamate synthase: folC.
* Folate => Tetrahydrofolate. Tetrahydrofolate + 2 NADP+ <=> Folate + 2 NADPH + 2 H+ (R00940, EC 1.5.1.3). Catalysed by dihydrofolate reductase: folA.
* Dihydrofolate <=> Folate. Dihydrofolate + NADP+ <=> Folate + NADPH + H+ (R02236, EC 1.5.1.3). Catalysed by dihydrofolate reductase: folA.
* 4-Amino-5-hydroxymethyl-2-methylpyrimidine => 4-Amino-2-methyl-5-(phosphooxymethyl)pyrimidine. ATP + 4-Amino-5-hydroxymethyl-2-methylpyrimidine <=> ADP + 4-Amino-2-methyl-5-(phosphooxymethyl)pyrimidine (R03471, EC 2.7.1.49). Catalysed by hydroxymethylpyrimidine/phosphomethylpyrimidine kinase: B840_06120.
* Enzyme N6-(dihydrolipoyl)lysine <=> Enzyme N6-(lipoyl)lysine. Enzyme N6-(dihydrolipoyl)lysine + NAD+ <=> Enzyme N6-(lipoyl)lysine + NADH + H+ (R07618, EC 1.8.1.4). Catalysed by dihydrolipoyl dehydrogenase: lpd (B840_01370).
* Pyridoxal <=> Pyridoxal phosphate. ATP + Pyridoxal <=> ADP + Pyridoxal phosphate (R00174, EC 2.7.1.35). Catalysed by pyridoxine kinase: pdxY (B840_09135).
* L-Methionine => S-Adenosyl-L-methionine. Orthophosphate + Diphosphate + S-Adenosyl-L-methionine <=> ATP + L-Methionine + H2O (R00177, EC 2.5.1.6). Catalysed by S-adenosylmethionine synthetase: metK (B840_06700).
* Nicotinamide => Nicotinate. Nicotinamide + H2O <=> Nicotinate + Ammonia (R01268, EC 3.5.1.19). Catalysed by nicotinamidase/pyrazinamidase: pncA (B840_10135).
* Nicotinate => Nicotinate D-ribonucleotide. Nicotinate D-ribonucleotide + Diphosphate + ADP + Orthophosphate <=> Nicotinate + 5-Phospho-alpha-D-ribose 1-diphosphate + ATP + H2O + H+ (R01724, EC 6.3.4.21). Catalysed by nicotinate phosphoribosyltransferase: pncB1 (B840_10280).
* Pyridoxine <=> Pyridoxine phosphate. ATP + Pyridoxine <=> ADP + Pyridoxine phosphate (R01909, EC 2.7.1.35). Catalysed by pyridoxine kinase: pdxY.
* L-Cysteine => [Enzyme]-S-sulfanylcysteine. [Enzyme]-cysteine + L-Cysteine <=> [Enzyme]-S-sulfanylcysteine + L-Alanine (R07460, EC 2.8.1.7). Catalysed by cysteine desulfurase: iscS (B840_05165).
* Octanoic acid => [Lipoyl-carrier protein E2]-N6-octanoyl-L-lysine. ATP + Octanoic acid + Lipoyl-carrier protein E2 <=> [Lipoyl-carrier protein E2]-N6-octanoyl-L-lysine + AMP + Diphosphate (R12429, EC 6.3.1.20). Catalysed by lipoate---protein ligase: B840_04330.
* 7,8-Dihydrobiopterin => Tetrahydrobiopterin. Tetrahydrobiopterin + NADP+ <=> 7,8-Dihydrobiopterin + NADPH + H+ (R11765, EC 1.5.1.3). Catalysed by dihydrofolate reductase: folA.
* THF-polyglutamate <=> THF-polyglutamate. ATP + THF-polyglutamate(n) + L-Glutamate <=> ADP + Orthophosphate + THF-polyglutamate(n+1) (R04241, EC 6.3.2.17). Catalysed by dihydrofolate synthase / folylpolyglutamate synthase: folC.

This pathway is Biosynthesis of cofactors - Corynebacterium marinum.
KEGG pathway cmq01240
Class: Pathway map

Modules complete in this genome:
* Tetrahydrofolate biosynthesis, GTP => THF (M00126)
* Adenine ribonucleotide biosynthesis, IMP => ADP,ATP (M00049)
* Pyrimidine ribonucleotide biosynthesis, UMP => UDP/UTP,CDP/CTP (M00052)
* C1-unit interconversion, prokaryotes (M00140)
* NAD biosynthesis, aspartate => quinolinate => NAD (M00115)
* Pantothenate biosynthesis, valine/L-aspartate => pantothenate (M00119)
* Coenzyme A biosynthesis, pantothenate => CoA (M00120)
* Lipoic acid biosynthesis, plants and bacteria, octanoyl-ACP => dihydrolipoyl-E2/H (M00881)
* Heme biosynthesis, bacteria, glutamyl-tRNA => coproporphyrin III => heme (M00926)
* Pyridoxal phosphate biosynthesis, R5P + glyceraldehyde-3P + glutamine => pyridoxal-P (M00916)
